One subsystem of modelKMX_BGL (edkerk/pcSecYeastSpecies), a genome-scale metabolic model of an organism or community that the file does not name: 21465 reactions and 269 genes (part 34 of 97).
The model file names no subsystems; reactions are grouped by the subsystem or pathway that their identifiers have in BiGG, VMH, KEGG or MetaCyc, so a group may be only a fragment of its pathway.

5035. KLMA_20518_M9_ER demanosylation_s_ERAD3A_sec_Mns1p_complex
   4 H2O[endoplasmic reticulum] + KLMA_20518_M9_misf_G1 [endoplasmic reticulum] => 4 D-mannose [endoplasmic reticulum] + KLMA_20518_M9_misf_G2 [endoplasmic reticulum]

5036. KLMA_20518_M9_ERNG_FL_NG_Htm1p_Pdi1P complex ER demanosylation
   4 H2O[endoplasmic reticulum] + KLMA_20518_M9_misf_G2 [endoplasmic reticulum] => 4 D-mannose [endoplasmic reticulum] + KLMA_20518_M9_misf_G3 [endoplasmic reticulum]

5037. KLMA 20518 M9 cycle accumulation sec acc kar2p complex
   120 H2O[endoplasmic reticulum] + 120 ATP [endoplasmic reticulum] + KLMA_20518_M9_misf2 [endoplasmic reticulum] => 120 H+[endoplasmic reticulum] + 120 phosphate [endoplasmic reticulum] + 120 ADP [endoplasmic reticulum] + KLMA_20518_M9_misfolding_acc [endoplasmic reticulum]

5038. KLMA 20562 ERAD misfold sec Kar2p complex
   6 H2O[endoplasmic reticulum] + 6 ATP [endoplasmic reticulum] + KLMA_20562 [endoplasmic reticulum] => 6 H+[endoplasmic reticulum] + 6 phosphate [endoplasmic reticulum] + 6 ADP [endoplasmic reticulum] + KLMA_20562_misf [endoplasmic reticulum]

5039. KLMA 20562 cycle accumulation sec acc kar2p complex
   60 H2O[endoplasmic reticulum] + 60 ATP [endoplasmic reticulum] + KLMA_20562_misf2 [endoplasmic reticulum] => 60 H+[endoplasmic reticulum] + 60 phosphate [endoplasmic reticulum] + 60 ADP [endoplasmic reticulum] + KLMA_20562_misfolding_acc [endoplasmic reticulum]

5040. KLMA_20562_s_COPII_normal_ERGL1A_sec_Sec12p_Sar1p_Sec23p_Sec24p_Erv29p_Bet1p_Bos1p_complex Pre budding complex forming for soluble proteins
   H2O[endoplasmic reticulum] + GTP [endoplasmic reticulum] + KLMA_20562 [endoplasmic reticulum] => H+[endoplasmic reticulum] + GDP [endoplasmic reticulum] + phosphate [endoplasmic reticulum] + KLMA_20562_COP_coated [endoplasmic reticulum]

5041. KLMA_20562_COPII_common_ERGLA_Sec12p_Sar1p_Sec23p_Sec24p_Erv29p COPII formation
   KLMA_20562_COP_coated [endoplasmic reticulum] => KLMA 20562 COP coated [cytoplasm]

5042. KLMA_20562_COPII_common_ERGLA_Ypt1p_Uso1p_bug1p_Bet3p_Bet5p_Trs20p_Trs23p_Trs31p_Trs33p COPII fusion
   H2O [cytoplasm] + GTP [cytoplasm] + KLMA 20562 COP coated [cytoplasm] => H+ [cytoplasm] + phosphate [cytoplasm] + GDP [cytoplasm] + KLMA_20562[Golgi] [Golgi]

5043. KLMA_20667_DSB_PDI_BIP_NEFS_complex Formation of folding complex with Kar2ATP and disulfide bond formation
   13.775 H2O[endoplasmic reticulum] + 13.775 ATP [endoplasmic reticulum] + KLMA_20667 [endoplasmic reticulum] => 13.775 H+[endoplasmic reticulum] + 13.775 phosphate [endoplasmic reticulum] + 13.775 ADP [endoplasmic reticulum] + KLMA_20667_Kar2ATPcplx [endoplasmic reticulum]

5044. KLMA_20667_DSB_ERNG_FLI_NG_Cwh41p_complex ER Glycan trimming I
   5 H2O[endoplasmic reticulum] + KLMA_20667_DSB_G3M9 [endoplasmic reticulum] => 5 D-glucose[endoplasmic reticulum] + KLMA_20667_DSB_G2M9 [endoplasmic reticulum]

5045. KLMA_20667_DSB_ERNG_FLII_NG_Rot2p_complex ER Glycan trimming II
   5 H2O[endoplasmic reticulum] + KLMA_20667_DSB_G2M9 [endoplasmic reticulum] => 5 D-glucose[endoplasmic reticulum] + KLMA_20667_DSB_G1M9 [endoplasmic reticulum]

5046. KLMA_20667_DSB_ERNG_FLIII_NG_Rot2p_complex ER Glycan trimming III
   5 H2O[endoplasmic reticulum] + KLMA_20667_DSB_G1M9 [endoplasmic reticulum] => 5 D-glucose[endoplasmic reticulum] + KLMA_20667_DSB_M9 [endoplasmic reticulum]

5047. KLMA_20667_DSB_ERNG_FLIV_NG_Mns1p_complex ER demanosylation I
   5 H2O[endoplasmic reticulum] + KLMA_20667_DSB_M9 [endoplasmic reticulum] => 5 D-mannose [endoplasmic reticulum] + KLMA_20667_DSB_M8 [endoplasmic reticulum]

5048. KLMA_20667_DSB_M8_s_COPII_normal_ERGL1A_sec_Sec12p_Sar1p_Sec23p_Sec24p_Erv29p_Bet1p_Bos1p_complex Pre budding complex forming for soluble proteins
   H2O[endoplasmic reticulum] + GTP [endoplasmic reticulum] + KLMA_20667_DSB_M8 [endoplasmic reticulum] => H+[endoplasmic reticulum] + GDP [endoplasmic reticulum] + phosphate [endoplasmic reticulum] + KLMA_20667_DSB_M8_COP_coated [endoplasmic reticulum]

5049. KLMA_20667_DSB_M8_COPII_common_ERGLA_Sec12p_Sar1p_Sec23p_Sec24p_Erv29p COPII formation
   KLMA_20667_DSB_M8_COP_coated [endoplasmic reticulum] => KLMA 20667 DSB M8 COP coated [cytoplasm]

5050. KLMA_20667_DSB_M8_COPII_common_ERGLA_Ypt1p_Uso1p_bug1p_Bet3p_Bet5p_Trs20p_Trs23p_Trs31p_Trs33p COPII fusion
   H2O [cytoplasm] + GTP [cytoplasm] + KLMA 20667 DSB M8 COP coated [cytoplasm] => H+ [cytoplasm] + phosphate [cytoplasm] + GDP [cytoplasm] + KLMA 20667 DSB M8[Golgi] [Golgi]

5051. KLMA 20667 DSB M9 ERAD misfold sec Kar2p complex
   14 H2O[endoplasmic reticulum] + 14 ATP [endoplasmic reticulum] + KLMA_20667_DSB_M9 [endoplasmic reticulum] => 14 H+[endoplasmic reticulum] + 14 phosphate [endoplasmic reticulum] + 14 ADP [endoplasmic reticulum] + KLMA_20667_DSB_M9_misf [endoplasmic reticulum]

5052. KLMA 30141 ERAD misfold sec Kar2p complex
   5 H2O[endoplasmic reticulum] + 5 ATP [endoplasmic reticulum] + KLMA_30141 [endoplasmic reticulum] => 5 H+[endoplasmic reticulum] + 5 phosphate [endoplasmic reticulum] + 5 ADP [endoplasmic reticulum] + KLMA_30141_misf [endoplasmic reticulum]

5053. KLMA 30141 cycle accumulation sec acc kar2p complex
   50 H2O[endoplasmic reticulum] + 50 ATP [endoplasmic reticulum] + KLMA_30141_misf2 [endoplasmic reticulum] => 50 H+[endoplasmic reticulum] + 50 phosphate [endoplasmic reticulum] + 50 ADP [endoplasmic reticulum] + KLMA_30141_misfolding_acc [endoplasmic reticulum]

5054. KLMA_30141_COPII_TransM_ERGL1B_sec_Sec12p_Sar1p_Sec23p_Sec24p_Bet1p_Bos1p_complex Pre budding complex forming for soluble proteins
   H2O[endoplasmic reticulum] + GTP [endoplasmic reticulum] + KLMA_30141 [endoplasmic reticulum] => H+[endoplasmic reticulum] + GDP [endoplasmic reticulum] + phosphate [endoplasmic reticulum] + KLMA_30141_COP_coated [endoplasmic reticulum]

5055. KLMA_30141_COPII_common_ERGLA_Sec12p_Sar1p_Sec23p_Sec24p_Erv29p COPII formation
   KLMA_30141_COP_coated [endoplasmic reticulum] => KLMA 30141 COP coated [cytoplasm]

5056. KLMA_30141_COPII_common_ERGLA_Ypt1p_Uso1p_bug1p_Bet3p_Bet5p_Trs20p_Trs23p_Trs31p_Trs33p COPII fusion
   H2O [cytoplasm] + GTP [cytoplasm] + KLMA 30141 COP coated [cytoplasm] => H+ [cytoplasm] + phosphate [cytoplasm] + GDP [cytoplasm] + KLMA_30141[Golgi] [Golgi]

5057. KLMA 30248 ERAD misfold sec Kar2p complex
   5 H2O[endoplasmic reticulum] + 5 ATP [endoplasmic reticulum] + KLMA_30248 [endoplasmic reticulum] => 5 H+[endoplasmic reticulum] + 5 phosphate [endoplasmic reticulum] + 5 ADP [endoplasmic reticulum] + KLMA_30248_misf [endoplasmic reticulum]

5058. KLMA 30248 cycle accumulation sec acc kar2p complex
   50 H2O[endoplasmic reticulum] + 50 ATP [endoplasmic reticulum] + KLMA_30248_misf2 [endoplasmic reticulum] => 50 H+[endoplasmic reticulum] + 50 phosphate [endoplasmic reticulum] + 50 ADP [endoplasmic reticulum] + KLMA_30248_misfolding_acc [endoplasmic reticulum]

5059. KLMA_30248_s_COPII_normal_ERGL1A_sec_Sec12p_Sar1p_Sec23p_Sec24p_Erv29p_Bet1p_Bos1p_complex Pre budding complex forming for soluble proteins
   H2O[endoplasmic reticulum] + GTP [endoplasmic reticulum] + KLMA_30248 [endoplasmic reticulum] => H+[endoplasmic reticulum] + GDP [endoplasmic reticulum] + phosphate [endoplasmic reticulum] + KLMA_30248_COP_coated [endoplasmic reticulum]

5060. KLMA_30248_COPII_common_ERGLA_Sec12p_Sar1p_Sec23p_Sec24p_Erv29p COPII formation
   KLMA_30248_COP_coated [endoplasmic reticulum] => KLMA 30248 COP coated [cytoplasm]

5061. KLMA_30248_COPII_common_ERGLA_Ypt1p_Uso1p_bug1p_Bet3p_Bet5p_Trs20p_Trs23p_Trs31p_Trs33p COPII fusion
   H2O [cytoplasm] + GTP [cytoplasm] + KLMA 30248 COP coated [cytoplasm] => H+ [cytoplasm] + phosphate [cytoplasm] + GDP [cytoplasm] + KLMA_30248[Golgi] [Golgi]

5062. KLMA 30417 ERAD misfold sec Kar2p complex
   15 H2O[endoplasmic reticulum] + 15 ATP [endoplasmic reticulum] + KLMA_30417 [endoplasmic reticulum] => 15 H+[endoplasmic reticulum] + 15 phosphate [endoplasmic reticulum] + 15 ADP [endoplasmic reticulum] + KLMA_30417_misf [endoplasmic reticulum]

5063. KLMA 30417 cycle accumulation sec acc kar2p complex
   150 H2O[endoplasmic reticulum] + 150 ATP [endoplasmic reticulum] + KLMA_30417_misf2 [endoplasmic reticulum] => 150 H+[endoplasmic reticulum] + 150 phosphate [endoplasmic reticulum] + 150 ADP [endoplasmic reticulum] + KLMA_30417_misfolding_acc [endoplasmic reticulum]

5064. KLMA_30417_s_COPII_normal_ERGL1A_sec_Sec12p_Sar1p_Sec23p_Sec24p_Erv29p_Bet1p_Bos1p_complex Pre budding complex forming for soluble proteins
   H2O[endoplasmic reticulum] + GTP [endoplasmic reticulum] + KLMA_30417 [endoplasmic reticulum] => H+[endoplasmic reticulum] + GDP [endoplasmic reticulum] + phosphate [endoplasmic reticulum] + KLMA_30417_COP_coated [endoplasmic reticulum]

5065. KLMA_30417_COPII_common_ERGLA_Sec12p_Sar1p_Sec23p_Sec24p_Erv29p COPII formation
   KLMA_30417_COP_coated [endoplasmic reticulum] => KLMA 30417 COP coated [cytoplasm]

5066. KLMA_30417_COPII_common_ERGLA_Ypt1p_Uso1p_bug1p_Bet3p_Bet5p_Trs20p_Trs23p_Trs31p_Trs33p COPII fusion
   H2O [cytoplasm] + GTP [cytoplasm] + KLMA 30417 COP coated [cytoplasm] => H+ [cytoplasm] + phosphate [cytoplasm] + GDP [cytoplasm] + KLMA_30417[Golgi] [Golgi]

5067. KLMA_80362_GPI_the luminal part of the protein is attached to a GPI anchor via a phosphoethanolaminethe luminal part of the protein is attached to a GPI anchor via a phosphoethanolamine_GPIR_complex
   6-O-2-O-((2-aminoethyl)phosphoryl)-alpha-D-mannosyl-(1-2)-{alpha-D-mannosyl-2-O-((2-aminoethyl)phosphoryl)-(1-2)-alpha-D-mannosyl-(1-6)-2-O-((2-aminoethyl)phosphoryl)-alpha-D-mannosyl-(1-4)-alpha-D-glucosaminyl}-O-acyl-1-phosphatidyl-1D-myo-inositol [endoplasmic reticulum] + KLMA_80362 [endoplasmic reticulum] => H2O[endoplasmic reticulum] + KLMA_80362_GPI_G1 [endoplasmic reticulum]

5068. KLMA_80362_GPI_removes the acyl chain from the inositol_Bst1p
   KLMA_80362_GPI_G1 [endoplasmic reticulum] => palmitate [endoplasmic reticulum membrane] + KLMA_80362_GPI_G2 [endoplasmic reticulum]

5069. KLMA_80362_GPI_removal of the unsaturated acyl chain at the sn-2 position of diacylglycerol to form lyso-GPI_Per1p
   H2O[endoplasmic reticulum] + KLMA_80362_GPI_G2 [endoplasmic reticulum] => oleate [endoplasmic reticulum] + KLMA_80362_GPI_G3 [endoplasmic reticulum]

5070. KLMA 30483 ERAD misfold sec Kar2p complex
   8 H2O[endoplasmic reticulum] + 8 ATP [endoplasmic reticulum] + KLMA_30483 [endoplasmic reticulum] => 8 H+[endoplasmic reticulum] + 8 phosphate [endoplasmic reticulum] + 8 ADP [endoplasmic reticulum] + KLMA_30483_misf [endoplasmic reticulum]

5071. KLMA 30483 cycle accumulation sec acc kar2p complex
   80 H2O[endoplasmic reticulum] + 80 ATP [endoplasmic reticulum] + KLMA_30483_misf2 [endoplasmic reticulum] => 80 H+[endoplasmic reticulum] + 80 phosphate [endoplasmic reticulum] + 80 ADP [endoplasmic reticulum] + KLMA_30483_misfolding_acc [endoplasmic reticulum]

5072. KLMA_30483_COPII_TransM_ERGL1B_sec_Sec12p_Sar1p_Sec23p_Sec24p_Bet1p_Bos1p_complex Pre budding complex forming for soluble proteins
   H2O[endoplasmic reticulum] + GTP [endoplasmic reticulum] + KLMA_30483 [endoplasmic reticulum] => H+[endoplasmic reticulum] + GDP [endoplasmic reticulum] + phosphate [endoplasmic reticulum] + KLMA_30483_COP_coated [endoplasmic reticulum]

5073. KLMA_30483_COPII_common_ERGLA_Sec12p_Sar1p_Sec23p_Sec24p_Erv29p COPII formation
   KLMA_30483_COP_coated [endoplasmic reticulum] => KLMA 30483 COP coated [cytoplasm]

5074. KLMA_30483_COPII_common_ERGLA_Ypt1p_Uso1p_bug1p_Bet3p_Bet5p_Trs20p_Trs23p_Trs31p_Trs33p COPII fusion
   H2O [cytoplasm] + GTP [cytoplasm] + KLMA 30483 COP coated [cytoplasm] => H+ [cytoplasm] + phosphate [cytoplasm] + GDP [cytoplasm] + KLMA_30483[Golgi] [Golgi]

5075. KLMA_30502_OG_M1_ERNG_FLI_NG_Cwh41p_complex ER Glycan trimming I
   5 H2O[endoplasmic reticulum] + KLMA_30502_OG_M1_G3M9 [endoplasmic reticulum] => 5 D-glucose[endoplasmic reticulum] + KLMA_30502_OG_M1_G2M9 [endoplasmic reticulum]

5076. KLMA_30502_OG_M1_ERNG_FLII_NG_Rot2p_complex ER Glycan trimming II
   5 H2O[endoplasmic reticulum] + KLMA_30502_OG_M1_G2M9 [endoplasmic reticulum] => 5 D-glucose[endoplasmic reticulum] + KLMA_30502_OG_M1_G1M9 [endoplasmic reticulum]

5077. KLMA_30502_OG_M1_ERNG_FLIII_NG_Rot2p_complex ER Glycan trimming III
   5 H2O[endoplasmic reticulum] + KLMA_30502_OG_M1_G1M9 [endoplasmic reticulum] => 5 D-glucose[endoplasmic reticulum] + KLMA_30502_OG_M1_M9 [endoplasmic reticulum]

5078. KLMA_30502_OG_M1_ERNG_FLIV_NG_Mns1p_complex ER demanosylation I
   5 H2O[endoplasmic reticulum] + KLMA_30502_OG_M1_M9 [endoplasmic reticulum] => 5 D-mannose [endoplasmic reticulum] + KLMA_30502_OG_M1_M8 [endoplasmic reticulum]

5079. KLMA_30502_OG_M1_M8_COPII_TransM_ERGL1B_sec_Sec12p_Sar1p_Sec23p_Sec24p_Bet1p_Bos1p_complex Pre budding complex forming for soluble proteins
   H2O[endoplasmic reticulum] + GTP [endoplasmic reticulum] + KLMA_30502_OG_M1_M8 [endoplasmic reticulum] => H+[endoplasmic reticulum] + GDP [endoplasmic reticulum] + phosphate [endoplasmic reticulum] + KLMA_30502_OG_M1_M8_COP_coated [endoplasmic reticulum]

5080. KLMA_30502_OG_M1_M8_COPII_common_ERGLA_Sec12p_Sar1p_Sec23p_Sec24p_Erv29p COPII formation
   KLMA_30502_OG_M1_M8_COP_coated [endoplasmic reticulum] => KLMA 30502 OG M1 M8 COP coated [cytoplasm]

5081. KLMA_30502_OG_M1_M8_COPII_common_ERGLA_Ypt1p_Uso1p_bug1p_Bet3p_Bet5p_Trs20p_Trs23p_Trs31p_Trs33p COPII fusion
   H2O [cytoplasm] + GTP [cytoplasm] + KLMA 30502 OG M1 M8 COP coated [cytoplasm] => H+ [cytoplasm] + phosphate [cytoplasm] + GDP [cytoplasm] + KLMA 30502 OG M1 M8[Golgi] [Golgi]

5082. KLMA 30502 OG M1 M9 ERAD misfold sec Kar2p complex
   25 H2O[endoplasmic reticulum] + 25 ATP [endoplasmic reticulum] + KLMA_30502_OG_M1_M9 [endoplasmic reticulum] => 25 H+[endoplasmic reticulum] + 25 phosphate [endoplasmic reticulum] + 25 ADP [endoplasmic reticulum] + KLMA_30502_OG_M1_M9_misf [endoplasmic reticulum]

5083. KLMA_30502_OG_M1_M9_ER demanosylation_s_ERAD3A_sec_Mns1p_complex
   5 H2O[endoplasmic reticulum] + KLMA_30502_OG_M1_M9_misf_G1 [endoplasmic reticulum] => 5 D-mannose [endoplasmic reticulum] + KLMA_30502_OG_M1_M9_misf_G2 [endoplasmic reticulum]

5084. KLMA_30502_OG_M1_M9_ERNG_FL_NG_Htm1p_Pdi1P complex ER demanosylation
   5 H2O[endoplasmic reticulum] + KLMA_30502_OG_M1_M9_misf_G2 [endoplasmic reticulum] => 5 D-mannose [endoplasmic reticulum] + KLMA_30502_OG_M1_M9_misf_G3 [endoplasmic reticulum]

5085. KLMA 30502 OG M1 M9 cycle accumulation sec acc kar2p complex
   250 H2O[endoplasmic reticulum] + 250 ATP [endoplasmic reticulum] + KLMA_30502_OG_M1_M9_misf2 [endoplasmic reticulum] => 250 H+[endoplasmic reticulum] + 250 phosphate [endoplasmic reticulum] + 250 ADP [endoplasmic reticulum] + KLMA_30502_OG_M1_M9_misfolding_acc [endoplasmic reticulum]

5086. KLMA_30512_ERNG_FLI_NG_Cwh41p_complex ER Glycan trimming I
   H2O[endoplasmic reticulum] + KLMA_30512_G3M9 [endoplasmic reticulum] => D-glucose[endoplasmic reticulum] + KLMA_30512_G2M9 [endoplasmic reticulum]

5087. KLMA_30512_ERNG_FLII_NG_Rot2p_complex ER Glycan trimming II
   H2O[endoplasmic reticulum] + KLMA_30512_G2M9 [endoplasmic reticulum] => D-glucose[endoplasmic reticulum] + KLMA_30512_G1M9 [endoplasmic reticulum]

5088. KLMA_30512_ERNG_FLIII_NG_Rot2p_complex ER Glycan trimming III
   H2O[endoplasmic reticulum] + KLMA_30512_G1M9 [endoplasmic reticulum] => D-glucose[endoplasmic reticulum] + KLMA_30512_M9 [endoplasmic reticulum]

5089. KLMA_30512_ERNG_FLIV_NG_Mns1p_complex ER demanosylation I
   H2O[endoplasmic reticulum] + KLMA_30512_M9 [endoplasmic reticulum] => D-mannose [endoplasmic reticulum] + KLMA_30512_M8 [endoplasmic reticulum]

5090. KLMA_30512_M8_COPII_TransM_ERGL1B_sec_Sec12p_Sar1p_Sec23p_Sec24p_Bet1p_Bos1p_complex Pre budding complex forming for soluble proteins
   H2O[endoplasmic reticulum] + GTP [endoplasmic reticulum] + KLMA_30512_M8 [endoplasmic reticulum] => H+[endoplasmic reticulum] + GDP [endoplasmic reticulum] + phosphate [endoplasmic reticulum] + KLMA_30512_M8_COP_coated [endoplasmic reticulum]

5091. KLMA_30512_M8_COPII_common_ERGLA_Sec12p_Sar1p_Sec23p_Sec24p_Erv29p COPII formation
   KLMA_30512_M8_COP_coated [endoplasmic reticulum] => KLMA 30512 M8 COP coated [cytoplasm]

5092. KLMA_30512_M8_COPII_common_ERGLA_Ypt1p_Uso1p_bug1p_Bet3p_Bet5p_Trs20p_Trs23p_Trs31p_Trs33p COPII fusion
   H2O [cytoplasm] + GTP [cytoplasm] + KLMA 30512 M8 COP coated [cytoplasm] => H+ [cytoplasm] + phosphate [cytoplasm] + GDP [cytoplasm] + KLMA 30512 M8[Golgi] [Golgi]

5093. KLMA 30512 M9 ERAD misfold sec Kar2p complex
   8 H2O[endoplasmic reticulum] + 8 ATP [endoplasmic reticulum] + KLMA_30512_M9 [endoplasmic reticulum] => 8 H+[endoplasmic reticulum] + 8 phosphate [endoplasmic reticulum] + 8 ADP [endoplasmic reticulum] + KLMA_30512_M9_misf [endoplasmic reticulum]

5094. KLMA_30512_M9_ER demanosylation_s_ERAD3A_sec_Mns1p_complex
   H2O[endoplasmic reticulum] + KLMA_30512_M9_misf_G1 [endoplasmic reticulum] => D-mannose [endoplasmic reticulum] + KLMA_30512_M9_misf_G2 [endoplasmic reticulum]

5095. KLMA_30512_M9_ERNG_FL_NG_Htm1p_Pdi1P complex ER demanosylation
   H2O[endoplasmic reticulum] + KLMA_30512_M9_misf_G2 [endoplasmic reticulum] => D-mannose [endoplasmic reticulum] + KLMA_30512_M9_misf_G3 [endoplasmic reticulum]

5096. KLMA 30512 M9 cycle accumulation sec acc kar2p complex
   80 H2O[endoplasmic reticulum] + 80 ATP [endoplasmic reticulum] + KLMA_30512_M9_misf2 [endoplasmic reticulum] => 80 H+[endoplasmic reticulum] + 80 phosphate [endoplasmic reticulum] + 80 ADP [endoplasmic reticulum] + KLMA_30512_M9_misfolding_acc [endoplasmic reticulum]

5097. KLMA_40137_ERNG_FLI_NG_Cwh41p_complex ER Glycan trimming I
   H2O[endoplasmic reticulum] + KLMA_40137_G3M9 [endoplasmic reticulum] => D-glucose[endoplasmic reticulum] + KLMA_40137_G2M9 [endoplasmic reticulum]

5098. KLMA_40137_ERNG_FLII_NG_Rot2p_complex ER Glycan trimming II
   H2O[endoplasmic reticulum] + KLMA_40137_G2M9 [endoplasmic reticulum] => D-glucose[endoplasmic reticulum] + KLMA_40137_G1M9 [endoplasmic reticulum]

5099. KLMA_40137_ERNG_FLIII_NG_Rot2p_complex ER Glycan trimming III
   H2O[endoplasmic reticulum] + KLMA_40137_G1M9 [endoplasmic reticulum] => D-glucose[endoplasmic reticulum] + KLMA_40137_M9 [endoplasmic reticulum]

5100. KLMA_40137_ERNG_FLIV_NG_Mns1p_complex ER demanosylation I
   H2O[endoplasmic reticulum] + KLMA_40137_M9 [endoplasmic reticulum] => D-mannose [endoplasmic reticulum] + KLMA_40137_M8 [endoplasmic reticulum]

5101. KLMA_40137_M8_COPII_TransM_ERGL1B_sec_Sec12p_Sar1p_Sec23p_Sec24p_Bet1p_Bos1p_complex Pre budding complex forming for soluble proteins
   H2O[endoplasmic reticulum] + GTP [endoplasmic reticulum] + KLMA_40137_M8 [endoplasmic reticulum] => H+[endoplasmic reticulum] + GDP [endoplasmic reticulum] + phosphate [endoplasmic reticulum] + KLMA_40137_M8_COP_coated [endoplasmic reticulum]

5102. KLMA_40137_M8_COPII_common_ERGLA_Sec12p_Sar1p_Sec23p_Sec24p_Erv29p COPII formation
   KLMA_40137_M8_COP_coated [endoplasmic reticulum] => KLMA 40137 M8 COP coated [cytoplasm]

5103. KLMA_40137_M8_COPII_common_ERGLA_Ypt1p_Uso1p_bug1p_Bet3p_Bet5p_Trs20p_Trs23p_Trs31p_Trs33p COPII fusion
   H2O [cytoplasm] + GTP [cytoplasm] + KLMA 40137 M8 COP coated [cytoplasm] => H+ [cytoplasm] + phosphate [cytoplasm] + GDP [cytoplasm] + KLMA 40137 M8[Golgi] [Golgi]

5104. KLMA 40137 M9 ERAD misfold sec Kar2p complex
   15 H2O[endoplasmic reticulum] + 15 ATP [endoplasmic reticulum] + KLMA_40137_M9 [endoplasmic reticulum] => 15 H+[endoplasmic reticulum] + 15 phosphate [endoplasmic reticulum] + 15 ADP [endoplasmic reticulum] + KLMA_40137_M9_misf [endoplasmic reticulum]

5105. KLMA_40137_M9_ER demanosylation_s_ERAD3A_sec_Mns1p_complex
   H2O[endoplasmic reticulum] + KLMA_40137_M9_misf_G1 [endoplasmic reticulum] => D-mannose [endoplasmic reticulum] + KLMA_40137_M9_misf_G2 [endoplasmic reticulum]

5106. KLMA_40137_M9_ERNG_FL_NG_Htm1p_Pdi1P complex ER demanosylation
   H2O[endoplasmic reticulum] + KLMA_40137_M9_misf_G2 [endoplasmic reticulum] => D-mannose [endoplasmic reticulum] + KLMA_40137_M9_misf_G3 [endoplasmic reticulum]

5107. KLMA 40137 M9 cycle accumulation sec acc kar2p complex
   150 H2O[endoplasmic reticulum] + 150 ATP [endoplasmic reticulum] + KLMA_40137_M9_misf2 [endoplasmic reticulum] => 150 H+[endoplasmic reticulum] + 150 phosphate [endoplasmic reticulum] + 150 ADP [endoplasmic reticulum] + KLMA_40137_M9_misfolding_acc [endoplasmic reticulum]

5108. KLMA 40289 ERAD misfold sec Kar2p complex
   4 H2O[endoplasmic reticulum] + 4 ATP [endoplasmic reticulum] + KLMA_40289 [endoplasmic reticulum] => 4 H+[endoplasmic reticulum] + 4 phosphate [endoplasmic reticulum] + 4 ADP [endoplasmic reticulum] + KLMA_40289_misf [endoplasmic reticulum]

5109. KLMA 40289 cycle accumulation sec acc kar2p complex
   40 H2O[endoplasmic reticulum] + 40 ATP [endoplasmic reticulum] + KLMA_40289_misf2 [endoplasmic reticulum] => 40 H+[endoplasmic reticulum] + 40 phosphate [endoplasmic reticulum] + 40 ADP [endoplasmic reticulum] + KLMA_40289_misfolding_acc [endoplasmic reticulum]

5110. KLMA_40289_s_COPII_normal_ERGL1A_sec_Sec12p_Sar1p_Sec23p_Sec24p_Erv29p_Bet1p_Bos1p_complex Pre budding complex forming for soluble proteins
   H2O[endoplasmic reticulum] + GTP [endoplasmic reticulum] + KLMA_40289 [endoplasmic reticulum] => H+[endoplasmic reticulum] + GDP [endoplasmic reticulum] + phosphate [endoplasmic reticulum] + KLMA_40289_COP_coated [endoplasmic reticulum]

5111. KLMA_40289_COPII_common_ERGLA_Sec12p_Sar1p_Sec23p_Sec24p_Erv29p COPII formation
   KLMA_40289_COP_coated [endoplasmic reticulum] => KLMA 40289 COP coated [cytoplasm]

5112. KLMA_40289_COPII_common_ERGLA_Ypt1p_Uso1p_bug1p_Bet3p_Bet5p_Trs20p_Trs23p_Trs31p_Trs33p COPII fusion
   H2O [cytoplasm] + GTP [cytoplasm] + KLMA 40289 COP coated [cytoplasm] => H+ [cytoplasm] + phosphate [cytoplasm] + GDP [cytoplasm] + KLMA_40289[Golgi] [Golgi]

5113. KLMA 40448 ERAD misfold sec Kar2p complex
   4 H2O[endoplasmic reticulum] + 4 ATP [endoplasmic reticulum] + KLMA_40448 [endoplasmic reticulum] => 4 H+[endoplasmic reticulum] + 4 phosphate [endoplasmic reticulum] + 4 ADP [endoplasmic reticulum] + KLMA_40448_misf [endoplasmic reticulum]

5114. KLMA 40448 cycle accumulation sec acc kar2p complex
   40 H2O[endoplasmic reticulum] + 40 ATP [endoplasmic reticulum] + KLMA_40448_misf2 [endoplasmic reticulum] => 40 H+[endoplasmic reticulum] + 40 phosphate [endoplasmic reticulum] + 40 ADP [endoplasmic reticulum] + KLMA_40448_misfolding_acc [endoplasmic reticulum]

5115. KLMA_40448_s_COPII_normal_ERGL1A_sec_Sec12p_Sar1p_Sec23p_Sec24p_Erv29p_Bet1p_Bos1p_complex Pre budding complex forming for soluble proteins
   H2O[endoplasmic reticulum] + GTP [endoplasmic reticulum] + KLMA_40448 [endoplasmic reticulum] => H+[endoplasmic reticulum] + GDP [endoplasmic reticulum] + phosphate [endoplasmic reticulum] + KLMA_40448_COP_coated [endoplasmic reticulum]

5116. KLMA_40448_COPII_common_ERGLA_Sec12p_Sar1p_Sec23p_Sec24p_Erv29p COPII formation
   KLMA_40448_COP_coated [endoplasmic reticulum] => KLMA 40448 COP coated [cytoplasm]

5117. KLMA_40448_COPII_common_ERGLA_Ypt1p_Uso1p_bug1p_Bet3p_Bet5p_Trs20p_Trs23p_Trs31p_Trs33p COPII fusion
   H2O [cytoplasm] + GTP [cytoplasm] + KLMA 40448 COP coated [cytoplasm] => H+ [cytoplasm] + phosphate [cytoplasm] + GDP [cytoplasm] + KLMA_40448[Golgi] [Golgi]

5118. KLMA_40481_OG_M1_ERNG_FLI_NG_Cwh41p_complex ER Glycan trimming I
   4 H2O[endoplasmic reticulum] + KLMA_40481_OG_M1_G3M9 [endoplasmic reticulum] => 4 D-glucose[endoplasmic reticulum] + KLMA_40481_OG_M1_G2M9 [endoplasmic reticulum]

5119. KLMA_40481_OG_M1_ERNG_FLII_NG_Rot2p_complex ER Glycan trimming II
   4 H2O[endoplasmic reticulum] + KLMA_40481_OG_M1_G2M9 [endoplasmic reticulum] => 4 D-glucose[endoplasmic reticulum] + KLMA_40481_OG_M1_G1M9 [endoplasmic reticulum]

5120. KLMA_40481_OG_M1_ERNG_FLIII_NG_Rot2p_complex ER Glycan trimming III
   4 H2O[endoplasmic reticulum] + KLMA_40481_OG_M1_G1M9 [endoplasmic reticulum] => 4 D-glucose[endoplasmic reticulum] + KLMA_40481_OG_M1_M9 [endoplasmic reticulum]

5121. KLMA_40481_OG_M1_ERNG_FLIV_NG_Mns1p_complex ER demanosylation I
   4 H2O[endoplasmic reticulum] + KLMA_40481_OG_M1_M9 [endoplasmic reticulum] => 4 D-mannose [endoplasmic reticulum] + KLMA_40481_OG_M1_M8 [endoplasmic reticulum]

5122. KLMA_40481_OG_M1_M8_s_COPII_normal_ERGL1A_sec_Sec12p_Sar1p_Sec23p_Sec24p_Erv29p_Bet1p_Bos1p_complex Pre budding complex forming for soluble proteins
   H2O[endoplasmic reticulum] + GTP [endoplasmic reticulum] + KLMA_40481_OG_M1_M8 [endoplasmic reticulum] => H+[endoplasmic reticulum] + GDP [endoplasmic reticulum] + phosphate [endoplasmic reticulum] + KLMA_40481_OG_M1_M8_COP_coated [endoplasmic reticulum]

5123. KLMA_40481_OG_M1_M8_COPII_common_ERGLA_Sec12p_Sar1p_Sec23p_Sec24p_Erv29p COPII formation
   KLMA_40481_OG_M1_M8_COP_coated [endoplasmic reticulum] => KLMA 40481 OG M1 M8 COP coated [cytoplasm]

5124. KLMA_40481_OG_M1_M8_COPII_common_ERGLA_Ypt1p_Uso1p_bug1p_Bet3p_Bet5p_Trs20p_Trs23p_Trs31p_Trs33p COPII fusion
   H2O [cytoplasm] + GTP [cytoplasm] + KLMA 40481 OG M1 M8 COP coated [cytoplasm] => H+ [cytoplasm] + phosphate [cytoplasm] + GDP [cytoplasm] + KLMA 40481 OG M1 M8[Golgi] [Golgi]

5125. KLMA 40481 OG M1 M9 ERAD misfold sec Kar2p complex
   20 H2O[endoplasmic reticulum] + 20 ATP [endoplasmic reticulum] + KLMA_40481_OG_M1_M9 [endoplasmic reticulum] => 20 H+[endoplasmic reticulum] + 20 phosphate [endoplasmic reticulum] + 20 ADP [endoplasmic reticulum] + KLMA_40481_OG_M1_M9_misf [endoplasmic reticulum]

5126. KLMA_40481_OG_M1_M9_ER demanosylation_s_ERAD3A_sec_Mns1p_complex
   4 H2O[endoplasmic reticulum] + KLMA_40481_OG_M1_M9_misf_G1 [endoplasmic reticulum] => 4 D-mannose [endoplasmic reticulum] + KLMA_40481_OG_M1_M9_misf_G2 [endoplasmic reticulum]

5127. KLMA_40481_OG_M1_M9_ERNG_FL_NG_Htm1p_Pdi1P complex ER demanosylation
   4 H2O[endoplasmic reticulum] + KLMA_40481_OG_M1_M9_misf_G2 [endoplasmic reticulum] => 4 D-mannose [endoplasmic reticulum] + KLMA_40481_OG_M1_M9_misf_G3 [endoplasmic reticulum]

5128. KLMA 40481 OG M1 M9 cycle accumulation sec acc kar2p complex
   200 H2O[endoplasmic reticulum] + 200 ATP [endoplasmic reticulum] + KLMA_40481_OG_M1_M9_misf2 [endoplasmic reticulum] => 200 H+[endoplasmic reticulum] + 200 phosphate [endoplasmic reticulum] + 200 ADP [endoplasmic reticulum] + KLMA_40481_OG_M1_M9_misfolding_acc [endoplasmic reticulum]

5129. KLMA_40599_ERNG_FLI_NG_Cwh41p_complex ER Glycan trimming I
   2 H2O[endoplasmic reticulum] + KLMA_40599_G3M9 [endoplasmic reticulum] => 2 D-glucose[endoplasmic reticulum] + KLMA_40599_G2M9 [endoplasmic reticulum]

5130. KLMA_40599_ERNG_FLII_NG_Rot2p_complex ER Glycan trimming II
   2 H2O[endoplasmic reticulum] + KLMA_40599_G2M9 [endoplasmic reticulum] => 2 D-glucose[endoplasmic reticulum] + KLMA_40599_G1M9 [endoplasmic reticulum]

5131. KLMA_40599_ERNG_FLIII_NG_Rot2p_complex ER Glycan trimming III
   2 H2O[endoplasmic reticulum] + KLMA_40599_G1M9 [endoplasmic reticulum] => 2 D-glucose[endoplasmic reticulum] + KLMA_40599_M9 [endoplasmic reticulum]

5132. KLMA_40599_ERNG_FLIV_NG_Mns1p_complex ER demanosylation I
   2 H2O[endoplasmic reticulum] + KLMA_40599_M9 [endoplasmic reticulum] => 2 D-mannose [endoplasmic reticulum] + KLMA_40599_M8 [endoplasmic reticulum]

5133. KLMA_40599_M8_COPII_TransM_ERGL1B_sec_Sec12p_Sar1p_Sec23p_Sec24p_Bet1p_Bos1p_complex Pre budding complex forming for soluble proteins
   H2O[endoplasmic reticulum] + GTP [endoplasmic reticulum] + KLMA_40599_M8 [endoplasmic reticulum] => H+[endoplasmic reticulum] + GDP [endoplasmic reticulum] + phosphate [endoplasmic reticulum] + KLMA_40599_M8_COP_coated [endoplasmic reticulum]

5134. KLMA_40599_M8_COPII_common_ERGLA_Sec12p_Sar1p_Sec23p_Sec24p_Erv29p COPII formation
   KLMA_40599_M8_COP_coated [endoplasmic reticulum] => KLMA 40599 M8 COP coated [cytoplasm]

5135. KLMA_40599_M8_COPII_common_ERGLA_Ypt1p_Uso1p_bug1p_Bet3p_Bet5p_Trs20p_Trs23p_Trs31p_Trs33p COPII fusion
   H2O [cytoplasm] + GTP [cytoplasm] + KLMA 40599 M8 COP coated [cytoplasm] => H+ [cytoplasm] + phosphate [cytoplasm] + GDP [cytoplasm] + KLMA 40599 M8[Golgi] [Golgi]

5136. KLMA 40599 M9 ERAD misfold sec Kar2p complex
   13 H2O[endoplasmic reticulum] + 13 ATP [endoplasmic reticulum] + KLMA_40599_M9 [endoplasmic reticulum] => 13 H+[endoplasmic reticulum] + 13 phosphate [endoplasmic reticulum] + 13 ADP [endoplasmic reticulum] + KLMA_40599_M9_misf [endoplasmic reticulum]

5137. KLMA_30116_GPI_the luminal part of the protein is attached to a GPI anchor via a phosphoethanolaminethe luminal part of the protein is attached to a GPI anchor via a phosphoethanolamine_GPIR_complex
   6-O-2-O-((2-aminoethyl)phosphoryl)-alpha-D-mannosyl-(1-2)-{alpha-D-mannosyl-2-O-((2-aminoethyl)phosphoryl)-(1-2)-alpha-D-mannosyl-(1-6)-2-O-((2-aminoethyl)phosphoryl)-alpha-D-mannosyl-(1-4)-alpha-D-glucosaminyl}-O-acyl-1-phosphatidyl-1D-myo-inositol [endoplasmic reticulum] + KLMA_30116 [endoplasmic reticulum] => H2O[endoplasmic reticulum] + KLMA_30116_GPI_G1 [endoplasmic reticulum]

5138. KLMA_30116_GPI_removes the acyl chain from the inositol_Bst1p
   KLMA_30116_GPI_G1 [endoplasmic reticulum] => palmitate [endoplasmic reticulum membrane] + KLMA_30116_GPI_G2 [endoplasmic reticulum]

5139. KLMA_30116_GPI_removal of the unsaturated acyl chain at the sn-2 position of diacylglycerol to form lyso-GPI_Per1p
   H2O[endoplasmic reticulum] + KLMA_30116_GPI_G2 [endoplasmic reticulum] => oleate [endoplasmic reticulum] + KLMA_30116_GPI_G3 [endoplasmic reticulum]

5140. KLMA_40599_M9_ER demanosylation_s_ERAD3A_sec_Mns1p_complex
   2 H2O[endoplasmic reticulum] + KLMA_40599_M9_misf_G1 [endoplasmic reticulum] => 2 D-mannose [endoplasmic reticulum] + KLMA_40599_M9_misf_G2 [endoplasmic reticulum]

5141. KLMA_40599_M9_ERNG_FL_NG_Htm1p_Pdi1P complex ER demanosylation
   2 H2O[endoplasmic reticulum] + KLMA_40599_M9_misf_G2 [endoplasmic reticulum] => 2 D-mannose [endoplasmic reticulum] + KLMA_40599_M9_misf_G3 [endoplasmic reticulum]

5142. KLMA 40599 M9 cycle accumulation sec acc kar2p complex
   130 H2O[endoplasmic reticulum] + 130 ATP [endoplasmic reticulum] + KLMA_40599_M9_misf2 [endoplasmic reticulum] => 130 H+[endoplasmic reticulum] + 130 phosphate [endoplasmic reticulum] + 130 ADP [endoplasmic reticulum] + KLMA_40599_M9_misfolding_acc [endoplasmic reticulum]

5143. KLMA 40601 ERAD misfold sec Kar2p complex
   16 H2O[endoplasmic reticulum] + 16 ATP [endoplasmic reticulum] + KLMA_40601 [endoplasmic reticulum] => 16 H+[endoplasmic reticulum] + 16 phosphate [endoplasmic reticulum] + 16 ADP [endoplasmic reticulum] + KLMA_40601_misf [endoplasmic reticulum]

5144. KLMA 40601 cycle accumulation sec acc kar2p complex
   160 H2O[endoplasmic reticulum] + 160 ATP [endoplasmic reticulum] + KLMA_40601_misf2 [endoplasmic reticulum] => 160 H+[endoplasmic reticulum] + 160 phosphate [endoplasmic reticulum] + 160 ADP [endoplasmic reticulum] + KLMA_40601_misfolding_acc [endoplasmic reticulum]

5145. KLMA_40601_s_COPII_normal_ERGL1A_sec_Sec12p_Sar1p_Sec23p_Sec24p_Erv29p_Bet1p_Bos1p_complex Pre budding complex forming for soluble proteins
   H2O[endoplasmic reticulum] + GTP [endoplasmic reticulum] + KLMA_40601 [endoplasmic reticulum] => H+[endoplasmic reticulum] + GDP [endoplasmic reticulum] + phosphate [endoplasmic reticulum] + KLMA_40601_COP_coated [endoplasmic reticulum]

5146. KLMA_40601_COPII_common_ERGLA_Sec12p_Sar1p_Sec23p_Sec24p_Erv29p COPII formation
   KLMA_40601_COP_coated [endoplasmic reticulum] => KLMA 40601 COP coated [cytoplasm]

5147. KLMA_40601_COPII_common_ERGLA_Ypt1p_Uso1p_bug1p_Bet3p_Bet5p_Trs20p_Trs23p_Trs31p_Trs33p COPII fusion
   H2O [cytoplasm] + GTP [cytoplasm] + KLMA 40601 COP coated [cytoplasm] => H+ [cytoplasm] + phosphate [cytoplasm] + GDP [cytoplasm] + KLMA_40601[Golgi] [Golgi]

5148. KLMA 40604 ERAD misfold sec Kar2p complex
   5 H2O[endoplasmic reticulum] + 5 ATP [endoplasmic reticulum] + KLMA_40604 [endoplasmic reticulum] => 5 H+[endoplasmic reticulum] + 5 phosphate [endoplasmic reticulum] + 5 ADP [endoplasmic reticulum] + KLMA_40604_misf [endoplasmic reticulum]

5149. KLMA 40604 cycle accumulation sec acc kar2p complex
   50 H2O[endoplasmic reticulum] + 50 ATP [endoplasmic reticulum] + KLMA_40604_misf2 [endoplasmic reticulum] => 50 H+[endoplasmic reticulum] + 50 phosphate [endoplasmic reticulum] + 50 ADP [endoplasmic reticulum] + KLMA_40604_misfolding_acc [endoplasmic reticulum]

5150. KLMA_40604_COPII_TransM_ERGL1B_sec_Sec12p_Sar1p_Sec23p_Sec24p_Bet1p_Bos1p_complex Pre budding complex forming for soluble proteins
   H2O[endoplasmic reticulum] + GTP [endoplasmic reticulum] + KLMA_40604 [endoplasmic reticulum] => H+[endoplasmic reticulum] + GDP [endoplasmic reticulum] + phosphate [endoplasmic reticulum] + KLMA_40604_COP_coated [endoplasmic reticulum]

5151. KLMA_40604_COPII_common_ERGLA_Sec12p_Sar1p_Sec23p_Sec24p_Erv29p COPII formation
   KLMA_40604_COP_coated [endoplasmic reticulum] => KLMA 40604 COP coated [cytoplasm]

5152. KLMA_40604_COPII_common_ERGLA_Ypt1p_Uso1p_bug1p_Bet3p_Bet5p_Trs20p_Trs23p_Trs31p_Trs33p COPII fusion
   H2O [cytoplasm] + GTP [cytoplasm] + KLMA 40604 COP coated [cytoplasm] => H+ [cytoplasm] + phosphate [cytoplasm] + GDP [cytoplasm] + KLMA_40604[Golgi] [Golgi]

5153. KLMA_50145_ERNG_FLI_NG_Cwh41p_complex ER Glycan trimming I
   H2O[endoplasmic reticulum] + KLMA_50145_G3M9 [endoplasmic reticulum] => D-glucose[endoplasmic reticulum] + KLMA_50145_G2M9 [endoplasmic reticulum]

5154. KLMA_50145_ERNG_FLII_NG_Rot2p_complex ER Glycan trimming II
   H2O[endoplasmic reticulum] + KLMA_50145_G2M9 [endoplasmic reticulum] => D-glucose[endoplasmic reticulum] + KLMA_50145_G1M9 [endoplasmic reticulum]

5155. KLMA_50145_ERNG_FLIII_NG_Rot2p_complex ER Glycan trimming III
   H2O[endoplasmic reticulum] + KLMA_50145_G1M9 [endoplasmic reticulum] => D-glucose[endoplasmic reticulum] + KLMA_50145_M9 [endoplasmic reticulum]

5156. KLMA_50145_ERNG_FLIV_NG_Mns1p_complex ER demanosylation I
   H2O[endoplasmic reticulum] + KLMA_50145_M9 [endoplasmic reticulum] => D-mannose [endoplasmic reticulum] + KLMA_50145_M8 [endoplasmic reticulum]

5157. KLMA_50145_M8_COPII_TransM_ERGL1B_sec_Sec12p_Sar1p_Sec23p_Sec24p_Bet1p_Bos1p_complex Pre budding complex forming for soluble proteins
   H2O[endoplasmic reticulum] + GTP [endoplasmic reticulum] + KLMA_50145_M8 [endoplasmic reticulum] => H+[endoplasmic reticulum] + GDP [endoplasmic reticulum] + phosphate [endoplasmic reticulum] + KLMA_50145_M8_COP_coated [endoplasmic reticulum]

5158. KLMA_50145_M8_COPII_common_ERGLA_Sec12p_Sar1p_Sec23p_Sec24p_Erv29p COPII formation
   KLMA_50145_M8_COP_coated [endoplasmic reticulum] => KLMA 50145 M8 COP coated [cytoplasm]

5159. KLMA_50145_M8_COPII_common_ERGLA_Ypt1p_Uso1p_bug1p_Bet3p_Bet5p_Trs20p_Trs23p_Trs31p_Trs33p COPII fusion
   H2O [cytoplasm] + GTP [cytoplasm] + KLMA 50145 M8 COP coated [cytoplasm] => H+ [cytoplasm] + phosphate [cytoplasm] + GDP [cytoplasm] + KLMA 50145 M8[Golgi] [Golgi]

5160. KLMA 50145 M9 ERAD misfold sec Kar2p complex
   5 H2O[endoplasmic reticulum] + 5 ATP [endoplasmic reticulum] + KLMA_50145_M9 [endoplasmic reticulum] => 5 H+[endoplasmic reticulum] + 5 phosphate [endoplasmic reticulum] + 5 ADP [endoplasmic reticulum] + KLMA_50145_M9_misf [endoplasmic reticulum]

5161. KLMA_50145_M9_ER demanosylation_s_ERAD3A_sec_Mns1p_complex
   H2O[endoplasmic reticulum] + KLMA_50145_M9_misf_G1 [endoplasmic reticulum] => D-mannose [endoplasmic reticulum] + KLMA_50145_M9_misf_G2 [endoplasmic reticulum]

5162. KLMA_50145_M9_ERNG_FL_NG_Htm1p_Pdi1P complex ER demanosylation
   H2O[endoplasmic reticulum] + KLMA_50145_M9_misf_G2 [endoplasmic reticulum] => D-mannose [endoplasmic reticulum] + KLMA_50145_M9_misf_G3 [endoplasmic reticulum]

5163. KLMA 50145 M9 cycle accumulation sec acc kar2p complex
   50 H2O[endoplasmic reticulum] + 50 ATP [endoplasmic reticulum] + KLMA_50145_M9_misf2 [endoplasmic reticulum] => 50 H+[endoplasmic reticulum] + 50 phosphate [endoplasmic reticulum] + 50 ADP [endoplasmic reticulum] + KLMA_50145_M9_misfolding_acc [endoplasmic reticulum]

5164. KLMA_50394_GPI_G6_M9_ER demanosylation_s_ERAD3A_sec_Mns1p_complex
   H2O[endoplasmic reticulum] + KLMA_50394_GPI_G6_M9_misf_G1 [endoplasmic reticulum] => D-mannose [endoplasmic reticulum] + KLMA_50394_GPI_G6_M9_misf_G2 [endoplasmic reticulum]

5165. KLMA_50394_GPI_G6_M9_ERNG_FL_NG_Htm1p_Pdi1P complex ER demanosylation
   H2O[endoplasmic reticulum] + KLMA_50394_GPI_G6_M9_misf_G2 [endoplasmic reticulum] => D-mannose [endoplasmic reticulum] + KLMA_50394_GPI_G6_M9_misf_G3 [endoplasmic reticulum]

5166. KLMA 50394 GPI G6 M9 GPImisfoldII
   H2O[endoplasmic reticulum] + KLMA_50394_GPI_G6_M9_misf_G3 [endoplasmic reticulum] => 6-O-2-O-alpha-D-mannosyl-(1-2)-{alpha-D-mannosyl-2-O-((2-aminoethyl)phosphoryl)-(1-2)-alpha-D-mannosyl-(1-6)-2-O-((2-aminoethyl)phosphoryl)-alpha-D-mannosyl-(1-4)-alpha-D-glucosaminyl}-O-inositol-P-ceramide C (C26) [endoplasmic reticulum] + KLMA_50394_GPI_G6_M9_misf_G4 [endoplasmic reticulum]

5167. KLMA 50394 GPI G6 M9 cycle accumulation sec acc kar2p complex
   40 H2O[endoplasmic reticulum] + 40 ATP [endoplasmic reticulum] + KLMA_50394_GPI_G6_M9_misf2 [endoplasmic reticulum] => 40 H+[endoplasmic reticulum] + 40 phosphate [endoplasmic reticulum] + 40 ADP [endoplasmic reticulum] + KLMA_50394_GPI_G6_M9_misfolding_acc [endoplasmic reticulum]

5168. KLMA 50417 ERAD misfold sec Kar2p complex
   5 H2O[endoplasmic reticulum] + 5 ATP [endoplasmic reticulum] + KLMA_50417 [endoplasmic reticulum] => 5 H+[endoplasmic reticulum] + 5 phosphate [endoplasmic reticulum] + 5 ADP [endoplasmic reticulum] + KLMA_50417_misf [endoplasmic reticulum]

5169. KLMA 50417 cycle accumulation sec acc kar2p complex
   50 H2O[endoplasmic reticulum] + 50 ATP [endoplasmic reticulum] + KLMA_50417_misf2 [endoplasmic reticulum] => 50 H+[endoplasmic reticulum] + 50 phosphate [endoplasmic reticulum] + 50 ADP [endoplasmic reticulum] + KLMA_50417_misfolding_acc [endoplasmic reticulum]

5170. KLMA_50417_COPII_TransM_ERGL1B_sec_Sec12p_Sar1p_Sec23p_Sec24p_Bet1p_Bos1p_complex Pre budding complex forming for soluble proteins
   H2O[endoplasmic reticulum] + GTP [endoplasmic reticulum] + KLMA_50417 [endoplasmic reticulum] => H+[endoplasmic reticulum] + GDP [endoplasmic reticulum] + phosphate [endoplasmic reticulum] + KLMA_50417_COP_coated [endoplasmic reticulum]

Subsystem: Transport